A KEGG organism pathway
Organism: Pectobacterium parmentieri SCC3193 (Prokaryotes > Bacteria > Enterobacteria > Pectobacterium)
The steps and any description are KEGG's general ones. This genome's genes are matched to them by orthology.

[Reaction sequence 1]
1. D-Glucose 1-phosphate => dTDP-glucose. dTTP + D-Glucose 1-phosphate <=> Diphosphate + dTDP-glucose (R02328, EC 2.7.7.24). Catalysed by glucose-1-phosphate thymidylyltransferase: W5S_3001.
2. dTDP-glucose => dTDP-4-oxo-6-deoxy-D-glucose. dTDP-glucose <=> dTDP-4-oxo-6-deoxy-D-glucose + H2O (R06513, EC 4.2.1.46). Catalysed by dTDP-glucose 4,6-dehydratase: W5S_4361.
3. dTDP-4-oxo-6-deoxy-D-glucose <=> dTDP-4-dehydro-beta-L-rhamnose (R06514, EC 5.1.3.13). Catalysed by dTDP-4-dehydrorhamnose 3,5-epimerase: W5S_3002.
4. dTDP-4-dehydro-beta-L-rhamnose => dTDP-L-rhamnose. dTDP-L-rhamnose + NADP+ <=> dTDP-4-dehydro-beta-L-rhamnose + NADPH + H+ (R02777, EC 1.1.1.133). Catalysed by dTDP-4-dehydrorhamnose reductase: W5S_3003.

The pathway described above: Polyketide sugar unit biosynthesis - Pectobacterium parmentieri SCC3193
KEGG pathway pec00523
Class: Metabolism > Metabolism of terpenoids and polyketides

[Modules complete in this genome]
* dTDP-L-Rha biosynthesis, Glc-1P => dTDP-L-Rha (M00793)
